Pyrimidine metabolism in an organism or community that the file does not name
Subsystem of HOT1A3_Genbank_annotations_parsed_by_Pathway_Tools_gapfill_model_SEED_model (wosnat/HOT1A3-model), a genome-scale metabolic model of an organism or community that the file does not name. It holds 38 reactions and 23 genes.
The model file names no subsystems; reactions are grouped by the subsystem or pathway that their identifiers have in BiGG, VMH, KEGG or MetaCyc, so a group may be only a fragment of its pathway.

1. ATP:CMP phosphotransferase, EC 2.7.4.14, 2.7.4.25
   ATP + CMP + H+ ⇌ ADP + CDP  (cytosol_0)
   Genes: ACZ81_RS10675

2. ATP CDP phosphotransferase, EC 2.7.4.6
   ATP + CDP ⇌ ADP + CTP  (cytosol_0)
   Genes: ACZ81_RS13495

3. CTP aminohydrolase, EC 3.5.4.13
   H2O + CTP + H+ → NH3 + UTP  (cytosol_0)
   Genes: ACZ81_RS12115

4. UTP L glutamine amido ligase ADP forming, EC 6.3.4.2
   H2O + ATP + L-Glutamine + UTP → ADP + Phosphate + L-Glutamate + CTP + 2 H+  (cytosol_0)
   Genes: ACZ81_RS04580

5. 2 Deoxyuridine 5 triphosphate oxydized thioredoxin 2 oxidoreductase, EC 1.17.4.2
   CTP + trdrd → trdox + H2O + dCTP  (cytosol_0)
   Genes: unknown gene

6. ATP dCDP phosphotransferase, EC 2.7.4.6
   ATP + dCDP ⇌ ADP + dCTP  (cytosol_0)
   Genes: ACZ81_RS13495

7. dCTP aminohydrolase, EC 3.5.4.13
   H2O + H+ + dCTP → NH3 + dUTP  (cytosol_0)
   Genes: ACZ81_RS12115

8. ATP dUDP phosphotransferase, EC 2.7.4.6
   ATP + dUDP ⇌ ADP + dUTP  (cytosol_0)
   Genes: ACZ81_RS13495

9. dUTP nucleotidohydrolase, EC 3.6.1.19, 3.6.1.23
   H2O + dUTP → PPi + 2 H+ + dUMP  (cytosol_0)
   Genes: ACZ81_RS11525 or ACZ81_RS03565

10. dCTP nucleotidohydrolase, EC 3.6.1.12, 3.6.1.65, 3.6.1.9
   H2O + dCTP → PPi + 2 H+ + dCMP  (cytosol_0)
   Genes: ACZ81_RS03565

11. ATP dCMP phosphotransferase, EC 2.7.4.14, 2.7.4.25
   ATP + H+ + dCMP ⇌ ADP + dCDP  (cytosol_0)
   Genes: ACZ81_RS10675

12. UTP:ammonia ligase(ADP-forming), EC 6.3.4.2
   ATP + NH3 + UTP → ADP + Phosphate + CTP + 2 H+  (cytosol_0)
   Genes: ACZ81_RS04580

13. ATP UDP phosphotransferase, EC 2.7.4.6
   ATP + UDP ⇌ ADP + UTP  (cytosol_0)
   Genes: ACZ81_RS13495

14. (S)-Dihydroorotate amidohydrolase, EC 3.5.2.3
   H2O + S-Dihydroorotate ⇌ H+ + N-Carbamoyl-L-aspartate  (cytosol_0)
   Genes: ACZ81_RS18105

15. Cytidine-5'-monophosphate phosphohydrolase, EC 3.1.3.5, 3.1.3.91
   H2O + CMP → Phosphate + Cytidine  (cytosol_0)
   Genes: ACZ81_RS19360

16. GTP:cytidine 5'-phosphotransferase, EC 2.7.1.-, 2.7.1.48
   GTP + Cytidine → GDP + CMP + H+  (cytosol_0)
   Genes: ACZ81_RS16760

17. ATP:cytidine 5'-phosphotransferase, EC 2.7.1.-, 2.7.1.213, 2.7.1.48
   ATP + Cytidine → ADP + CMP + H+  (cytosol_0)
   Genes: ACZ81_RS16760

18. Cytidine aminohydrolase, EC 3.5.4.5
   H2O + H+ + Cytidine → NH3 + Uridine  (cytosol_0)
   Genes: ACZ81_RS09645

19. Uridine phosphate alpha D ribosyltransferase, EC 2.4.2.2, 2.4.2.3
   Phosphate + Uridine ⇌ Uracil + Ribose 1-phosphate  (cytosol_0)
   Genes: ACZ81_RS05325

20. UMP diphosphate phospho alpha D ribosyltransferase, EC 2.4.2.9
   Uracil + PRPP → PPi + H+ + UMP  (cytosol_0)
   Genes: ACZ81_RS13980

21. Uridine 5'-monophosphate phosphohydrolase, EC 3.1.3.5
   H2O + UMP → Phosphate + Uridine  (cytosol_0)
   Genes: ACZ81_RS19360

22. GTP:uridine 5'-phosphotransferase, EC 2.7.1.48
   GTP + Uridine → GDP + H+ + UMP  (cytosol_0)
   Genes: ACZ81_RS16760

23. ATP UMP phosphotransferase, EC 2.7.4.14, 2.7.4.22, 2.7.4.4
   ATP + H+ + UMP ⇌ ADP + UDP  (cytosol_0)
   Genes: ACZ81_RS04840

24. ATP:uridine 5'-phosphotransferase, EC 2.7.1.48
   ATP + Uridine → ADP + H+ + UMP  (cytosol_0)
   Genes: ACZ81_RS16760

25. uracil FMNH2 oxygen oxidoreductase uracil hydroxylating ring opening, EC 1.14.99.46
   O2 + Uracil + FMNH2 → FMN + (2Z)-3-(carbamoylamino)prop-2-eneperoxoic acid  (cytosol_0)
   Genes: ACZ81_RS16610

26. (Z)-3-ureidoacrylate-peracid amidohydrolase, EC 3.5.1.-, 3.5.1.110
   H2O + (2Z)-3-(carbamoylamino)prop-2-eneperoxoic acid ⇌ H+ + Carbamate + (2Z)-3-aminoprop-2-eneperoxoic acid  (cytosol_0)
   Genes: ACZ81_RS16605

27. hydrogen carbonate L glutamine amido ligase ADP forming carbamate phosphorylating, EC 6.3.5.5
   H2O + 2 ATP + L-Glutamine + H2CO3 → 2 ADP + Phosphate + L-Glutamate + 2 H+ + Carbamoylphosphate  (cytosol_0)
   Genes: ACZ81_RS07090 or ACZ81_RS07085

28. Carbamoyl-phosphate:L-aspartate carbamoyltransferase, EC 2.1.3.2
   L-Aspartate + Carbamoylphosphate → N-Carbamoyl-L-aspartate + H+ + Phosphate  (cytosol_0)
   Genes: unknown gene

29. ATP:thymidine 5'-phosphotransferase, EC 2.7.1.21
   ATP + Thymidine → ADP + H+ + dTMP  (cytosol_0)
   Genes: ACZ81_RS13960

30. ATP:dTMP phosphotransferase, EC 2.7.4.12, 2.7.4.13, 2.7.4.9
   ATP + H+ + dTMP ⇌ ADP + dTDP  (cytosol_0)
   Genes: ACZ81_RS08590

31. ATP dTDP phosphotransferase, EC 2.7.4.6
   ATP + dTDP ⇌ ADP + TTP  (cytosol_0)
   Genes: ACZ81_RS13495

32. Deoxycytidine aminohydrolase, EC 3.5.4.14, 3.5.4.5
   H2O + H+ + Deoxycytidine → NH3 + Deoxyuridine  (cytosol_0)
   Genes: ACZ81_RS09645

33. ATP:deoxyuridine 5'-phosphotransferase, EC 2.7.1.21
   ATP + Deoxyuridine → ADP + H+ + dUMP  (cytosol_0)
   Genes: ACZ81_RS13960

34. Cytidine 5 monophosphate phosphoribohydrolase, EC 3.2.2.10
   H2O + CMP ⇌ ribose-5-phosphate + Cytosine  (cytosol_0)
   Genes: ACZ81_RS04755

35. 3 hydroxypropionate NADP plus oxidoreductase, EC 1.1.1.-, 1.1.1.298
   NADP + Hydracrylic acid ⇌ NADPH + H+ + 3-Oxopropanoate  (cytosol_0)
   Genes: ACZ81_RS16590

36. S dihydroorotate NAD plus oxidoreductase, EC 1.3.1.14, 1.3.3.2
   S-Dihydroorotate + NAD → NADH + Orotate + H+  (cytosol_0)
   Genes: unknown gene

37. Orotidine 5 phosphate diphosphate phospho alpha D ribosyl transferase, EC 2.4.2.10
   PRPP + Orotate → PPi + H+ + Orotidylic acid  (cytosol_0)
   Genes: ACZ81_RS19750

38. orotidine 5 phosphate carboxy lyase UMP forming, EC 4.1.1.23
   H+ + Orotidylic acid → CO2 + UMP  (cytosol_0)
   Genes: ACZ81_RS10640

Genes: ACZ81_RS10675, ACZ81_RS13495, ACZ81_RS10640, ACZ81_RS19750, ACZ81_RS18105, ACZ81_RS16760, ACZ81_RS19360, ACZ81_RS13960, ACZ81_RS13980, ACZ81_RS04580, ACZ81_RS12115, ACZ81_RS07090, ACZ81_RS07085, ACZ81_RS05325, ACZ81_RS09645, ACZ81_RS04755, ACZ81_RS04840, ACZ81_RS11525, ACZ81_RS03565, ACZ81_RS08590, ACZ81_RS16590, ACZ81_RS16605, ACZ81_RS16610